mevalonate pathway II (archaea) in an organism or community that the file does not name
Subsystem of R_bromii_L263 (cumbof/muODE), a genome-scale metabolic model of an organism or community that the file does not name. It holds 23 reactions and 2 genes.

1. Succinyl-CoA:acetyl-CoA C-acyltransferase, EC 2.3.1.16, 2.3.1.9
   CoA + 3-Oxoadipyl-CoA => Acetyl-CoA + Succinyl-CoA  (cytosol)
   Genes: NZ_DS480316_1_36

2. Acetyl-CoA:acetyl-CoA C-acetyltransferase, EC 2.3.1.16, 2.3.1.9
   2 Acetyl-CoA <=> CoA + Acetoacetyl-CoA  (cytosol)
   Genes: NZ_DS480316_1_36

3. acetyl-CoA:propanoyl-CoA 2-C-acetyltransferase, EC 2.3.1.16, 2.3.1.9
   Acetyl-CoA + Propionyl-CoA <=> CoA + 2-Methylacetoacetyl-CoA  (cytosol)
   Genes: NZ_DS480316_1_36

4. butanoyl-CoA:acetyl-CoA C-butanoyltransferase, EC 2.3.1.16, 2.3.1.9
   Acetyl-CoA + Butyryl-CoA <=> CoA + 3-Oxohexanoyl-CoA  (cytosol)
   Genes: NZ_DS480316_1_36

5. Octanoyl-CoA:acetyl-CoA C-acyltransferase, EC 2.3.1.16, 2.3.1.9
   Acetyl-CoA + Octanoyl-CoA <=> CoA + 3-Oxodecanoyl-CoA  (cytosol)
   Genes: NZ_DS480316_1_36

6. myristoyl-CoA:acetylCoA C-myristoyltransferase, EC 2.3.1.16, 2.3.1.9
   Acetyl-CoA + Myristoyl-CoA <=> CoA + 3-Oxopalmitoyl-CoA  (cytosol)
   Genes: NZ_DS480316_1_36

7. Decanoyl-CoA:acetyl-CoA C-acyltransferase, EC 2.3.1.16, 2.3.1.9
   Acetyl-CoA + Decanoyl-CoA <=> CoA + 3-Oxododecanoyl-CoA  (cytosol)
   Genes: NZ_DS480316_1_36

8. Hexanoyl-CoA:acetyl-CoA C-acyltransferase, EC 2.3.1.16, 2.3.1.9
   Acetyl-CoA + Hexanoyl-CoA <=> CoA + 3-Oxooctanoyl-CoA  (cytosol)
   Genes: NZ_DS480316_1_36

9. rxn03796, EC 2.3.1.16, 2.3.1.9
   CoA + Benzoyl acetyl-CoA <=> H+ + Acetyl-CoA + Benzoyl-CoA  (cytosol)
   Genes: NZ_DS480316_1_36

10. Acyl-CoA:acetyl-CoA C-acyltransferase, EC 2.3.1.16, 2.3.1.9
   Acetyl-CoA + Acyl-CoA <=> CoA + 3-Oxoacyl-CoA  (cytosol)
   Genes: NZ_DS480316_1_36

11. Lauroyl-CoA:acetyl-CoA C-acyltransferase, EC 2.3.1.16, 2.3.1.9
   Acetyl-CoA + Lauroyl-CoA <=> CoA + 3-Oxotetradecanoyl-CoA  (cytosol)
   Genes: NZ_DS480316_1_36

12. rxn07681, EC 2.3.1.16, 2.3.1.9
   Acetyl-CoA + OPC6-CoA <=> CoA + 3-Oxo-OPC8-CoA  (cytosol)
   Genes: NZ_DS480316_1_36

13. rxn07685, EC 2.3.1.16, 2.3.1.9
   Acetyl-CoA + OPC4-CoA <=> CoA + 3-Oxo-OPC6-CoA  (cytosol)
   Genes: NZ_DS480316_1_36

14. rxn07689, EC 2.3.1.16, 2.3.1.9
   Acetyl-CoA + (+)-7-Isojasmonic acid CoA <=> CoA + 3-Oxo-OPC4-CoA  (cytosol)
   Genes: NZ_DS480316_1_36

15. rxn07727, EC 2.3.1.16, 2.3.1.9
   Acetyl-CoA + (4Z,7Z,10Z,13Z,16Z,19Z)-Docosahexaenoyl-CoA <=> CoA + (6Z,9Z,12Z,15Z,18Z,21Z)-3-Oxotetracosahexa-6,9,12,15,18,21-enoyl-CoA  (cytosol)
   Genes: NZ_DS480316_1_36

16. rxn07743, EC 2.3.1.16, 2.3.1.9
   Acetyl-CoA + (4Z,7Z,10Z,13Z,16Z)-Docosapentaenoyl-CoA <=> CoA + (6Z,9Z,12Z,15Z,18Z)-3-Oxotetracosapenta-6,9,12,15,18-enoyl-CoA  (cytosol)
   Genes: NZ_DS480316_1_36

17. 7-methyl-3-oxo-6-octenoyl-CoA:acetyl-CoA C-acyltransferase, EC 2.3.1.16, 2.3.1.9
   CoA + 7-Methyl-3-oxo-6-octenoyl-CoA <=> Acetyl-CoA + 5-Methylhex-4-enoyl-CoA  (cytosol)
   Genes: NZ_DS480316_1_36

18. 3-methylcrotonyl-CoA:acetyl-CoA C-acyltransferase, EC 2.3.1.16, 2.3.1.9
   CoA + 5-Methyl-3-oxo-4-hexenoyl-CoA <=> H+ + Acetyl-CoA + Dimethylacryloyl-CoA  (cytosol)
   Genes: NZ_DS480316_1_36

19. Isopentenyl-diphosphate delta3-delta2-isomerase, EC 5.3.3.2
   Isopentenyldiphosphate <=> DMAPP  (cytosol)

20. ATP:(R)-mevalonate 5-phosphotransferase, EC 2.7.1.36
   ATP + Mevalonic acid => H+ + ADP + 5-phosphomevalonate  (cytosol)
   Genes: NZ_DS480318_1_147

21. acetyl-CoA C-acyltransferase, putative / 3-ketoacyl-CoA thiolase, putative, EC 2.3.1.16, 2.3.1.9
   CoA + 3alpha,7alpha-Dihydroxy-5beta-24-oxocholestanoyl-CoA => Propionyl-CoA + Chenodeoxyglycocholoyl-CoA  (cytosol)
   Genes: NZ_DS480316_1_36

22. 3-ketoacyl-CoA thiolase, EC 2.3.1.16, 2.3.1.9
   CoA + 3-Oxostearoyl-CoA => H+ + Acetyl-CoA + Palmitoyl-CoA  (cytosol)
   Genes: NZ_DS480316_1_36

23. Isopentenyl phosphate isomerase, EC 5.3.3.2
   Isopentenyl phosphate <=> DMAP  (cytosol)

Genes: NZ_DS480316_1_36, NZ_DS480318_1_147